One subsystem of Model Exported from COBRA Toolbox (hongzhonglu/yeast_GEM_multi_omics_analysis), a genome-scale metabolic model of Saccharomyces cerevisiae S288C: 40 reactions.

1. phosphatidate (1-16:0, 2-16:1) transport, ER membrane-vacuolar membrane
   phosphatidate (1-16:0, 2-16:1) (s_2954) <-> phosphatidate (1-16:0, 2-16:1) (s_2975)  (cytoplasm)

2. phosphatidate (1-16:1, 2-16:1) transport, ER membrane-vacuolar membrane
   phosphatidate (1-16:1, 2-16:1) (s_2956) <-> phosphatidate (1-16:1, 2-16:1) (s_2981)  (cytoplasm)

3. phosphatidate (1-18:0, 2-16:1) transport, ER membrane-vacuolar membrane
   phosphatidate (1-18:0, 2-16:1) (s_2958) <-> phosphatidate (1-18:0, 2-16:1) (s_2985)  (cytoplasm)

4. phosphatidate (1-18:1, 2-16:1) transport, ER membrane-vacuolar membrane
   phosphatidate (1-18:1, 2-16:1) (s_2960) <-> phosphatidate (1-18:1, 2-16:1) (s_2989)  (cytoplasm)

5. phosphatidate (1-16:0, 2-18:1) transport, ER membrane-vacuolar membrane
   phosphatidate (1-16:0, 2-18:1) (s_2955) <-> phosphatidate (1-16:0, 2-18:1) (s_2979)  (cytoplasm)

6. phosphatidate (1-16:1, 2-18:1) transport, ER membrane-vacuolar membrane
   phosphatidate (1-16:1, 2-18:1) (s_2957) <-> phosphatidate (1-16:1, 2-18:1) (s_2983)  (cytoplasm)

7. phosphatidate (1-18:0, 2-18:1) transport, ER membrane-vacuolar membrane
   phosphatidate (1-18:0, 2-18:1) (s_2959) <-> phosphatidate (1-18:0, 2-18:1) (s_2987)  (cytoplasm)

8. phosphatidate (1-18:1, 2-18:1) transport, ER membrane-vacuolar membrane
   phosphatidate (1-18:1, 2-18:1) (s_2961) <-> phosphatidate (1-18:1, 2-18:1) (s_2991)  (cytoplasm)

9. 1-phosphatidyl-1D-myo-inositol (1-16:0, 2-16:1) transport, ER membrane-vacuolar membrane
   1-phosphatidyl-1D-myo-inositol (1-16:0, 2-16:1) (s_3118) <-> 1-phosphatidyl-1D-myo-inositol (1-16:0, 2-16:1) (s_3340)  (cytoplasm)

10. 1-phosphatidyl-1D-myo-inositol (1-16:1, 2-16:1) transport, ER membrane-vacuolar membrane
   1-phosphatidyl-1D-myo-inositol (1-16:1, 2-16:1) (s_3119) <-> 1-phosphatidyl-1D-myo-inositol (1-16:1, 2-16:1) (s_3344)  (cytoplasm)

11. 1-phosphatidyl-1D-myo-inositol (1-18:0, 2-16:1) transport, ER membrane-vacuolar membrane
   1-phosphatidyl-1D-myo-inositol (1-18:0, 2-16:1) (s_3120) <-> 1-phosphatidyl-1D-myo-inositol (1-18:0, 2-16:1) (s_3346)  (cytoplasm)

12. 1-phosphatidyl-1D-myo-inositol (1-18:1, 2-16:1) transport, ER membrane-vacuolar membrane
   1-phosphatidyl-1D-myo-inositol (1-18:1, 2-16:1) (s_3121) <-> 1-phosphatidyl-1D-myo-inositol (1-18:1, 2-16:1) (s_3348)  (cytoplasm)

13. 1-phosphatidyl-1D-myo-inositol (1-16:0, 2-18:1) transport, ER membrane-vacuolar membrane
   1-phosphatidyl-1D-myo-inositol (1-16:0, 2-18:1) (s_3122) <-> 1-phosphatidyl-1D-myo-inositol (1-16:0, 2-18:1) (s_3350)  (cytoplasm)

14. 1-phosphatidyl-1D-myo-inositol (1-16:1, 2-18:1) transport, ER membrane-vacuolar membrane
   1-phosphatidyl-1D-myo-inositol (1-16:1, 2-18:1) (s_3123) <-> 1-phosphatidyl-1D-myo-inositol (1-16:1, 2-18:1) (s_3352)  (cytoplasm)

15. 1-phosphatidyl-1D-myo-inositol (1-18:0, 2-18:1) transport, ER membrane-vacuolar membrane
   1-phosphatidyl-1D-myo-inositol (1-18:0, 2-18:1) (s_3124) <-> 1-phosphatidyl-1D-myo-inositol (1-18:0, 2-18:1) (s_3354)  (cytoplasm)

16. 1-phosphatidyl-1D-myo-inositol (1-18:1, 2-18:1) transport, ER membrane-vacuolar membrane
   1-phosphatidyl-1D-myo-inositol (1-18:1, 2-18:1) (s_3125) <-> 1-phosphatidyl-1D-myo-inositol (1-18:1, 2-18:1) (s_3356)  (cytoplasm)

17. phosphatidyl-L-serine (1-16:0, 2-16:1) transport, ER membrane-vacuolar membrane
   phosphatidyl-L-serine (1-16:0, 2-16:1) (s_3109) <-> phosphatidyl-L-serine (1-16:0, 2-16:1) (s_3163)  (cytoplasm)

18. phosphatidyl-L-serine (1-16:1, 2-16:1) transport, ER membrane-vacuolar membrane
   phosphatidyl-L-serine (1-16:1, 2-16:1) (s_3110) <-> phosphatidyl-L-serine (1-16:1, 2-16:1) (s_3167)  (cytoplasm)

19. phosphatidyl-L-serine (1-18:0, 2-16:1) transport, ER membrane-vacuolar membrane
   phosphatidyl-L-serine (1-18:0, 2-16:1) (s_3111) <-> phosphatidyl-L-serine (1-18:0, 2-16:1) (s_3169)  (cytoplasm)

20. phosphatidyl-L-serine (1-18:1, 2-16:1) transport, ER membrane-vacuolar membrane
   phosphatidyl-L-serine (1-18:1, 2-16:1) (s_3112) <-> phosphatidyl-L-serine (1-18:1, 2-16:1) (s_3171)  (cytoplasm)

21. phosphatidyl-L-serine (1-16:0, 2-18:1) transport, ER membrane-vacuolar membrane
   phosphatidyl-L-serine (1-16:0, 2-18:1) (s_3113) <-> phosphatidyl-L-serine (1-16:0, 2-18:1) (s_3173)  (cytoplasm)

22. phosphatidyl-L-serine (1-16:1, 2-18:1) transport, ER membrane-vacuolar membrane
   phosphatidyl-L-serine (1-16:1, 2-18:1) (s_3114) <-> phosphatidyl-L-serine (1-16:1, 2-18:1) (s_3175)  (cytoplasm)

23. phosphatidyl-L-serine (1-18:0, 2-18:1) transport, ER membrane-vacuolar membrane
   phosphatidyl-L-serine (1-18:0, 2-18:1) (s_3115) <-> phosphatidyl-L-serine (1-18:0, 2-18:1) (s_3177)  (cytoplasm)

24. phosphatidyl-L-serine (1-18:1, 2-18:1) transport, ER membrane-vacuolar membrane
   phosphatidyl-L-serine (1-18:1, 2-18:1) (s_3116) <-> phosphatidyl-L-serine (1-18:1, 2-18:1) (s_3179)  (cytoplasm)

25. phosphatidylethanolamine (1-16:0, 2-16:1) transport, vacuolar membrane-ER membrane
   phosphatidylethanolamine (1-16:0, 2-16:1) (s_3166) <-> phosphatidylethanolamine (1-16:0, 2-16:1) (s_3181)  (cytoplasm)

26. phosphatidylethanolamine (1-16:1, 2-16:1) transport, vacuolar membrane-ER membrane
   phosphatidylethanolamine (1-16:1, 2-16:1) (s_3168) <-> phosphatidylethanolamine (1-16:1, 2-16:1) (s_3185)  (cytoplasm)

27. phosphatidylethanolamine (1-18:0, 2-16:1) transport, vacuolar membrane-ER membrane
   phosphatidylethanolamine (1-18:0, 2-16:1) (s_3170) <-> phosphatidylethanolamine (1-18:0, 2-16:1) (s_3187)  (cytoplasm)

28. phosphatidylethanolamine (1-18:1, 2-16:1) transport, vacuolar membrane-ER membrane
   phosphatidylethanolamine (1-18:1, 2-16:1) (s_3172) <-> phosphatidylethanolamine (1-18:1, 2-16:1) (s_3189)  (cytoplasm)

29. phosphatidylethanolamine (1-16:0, 2-18:1) transport, vacuolar membrane-ER membrane
   phosphatidylethanolamine (1-16:0, 2-18:1) (s_3174) <-> phosphatidylethanolamine (1-16:0, 2-18:1) (s_3191)  (cytoplasm)

30. phosphatidylethanolamine (1-16:1, 2-18:1) transport, vacuolar membrane-ER membrane
   phosphatidylethanolamine (1-16:1, 2-18:1) (s_3176) <-> phosphatidylethanolamine (1-16:1, 2-18:1) (s_3193)  (cytoplasm)

31. phosphatidylethanolamine (1-18:0, 2-18:1) transport, vacuolar membrane-ER membrane
   phosphatidylethanolamine (1-18:0, 2-18:1) (s_3178) <-> phosphatidylethanolamine (1-18:0, 2-18:1) (s_3195)  (cytoplasm)

32. phosphatidylethanolamine (1-18:1, 2-18:1) transport, vacuolar membrane-ER membrane
   phosphatidylethanolamine (1-18:1, 2-18:1) (s_3180) <-> phosphatidylethanolamine (1-18:1, 2-18:1) (s_3197)  (cytoplasm)

33. 1-phosphatidyl-1D-myo-inositol 3-phosphate (1-16:0, 2-16:1) transport, vacuolar membrane-ER membrane
   1-phosphatidyl-1D-myo-inositol 3-phosphate (1-16:0, 2-16:1) (s_3392) <-> 1-phosphatidyl-1D-myo-inositol 3-phosphate (1-16:0, 2-16:1) (s_3560)  (cytoplasm)

34. 1-phosphatidyl-1D-myo-inositol 3-phosphate (1-16:1, 2-16:1) transport, vacuolar membrane-ER membrane
   1-phosphatidyl-1D-myo-inositol 3-phosphate (1-16:1, 2-16:1) (s_3393) <-> 1-phosphatidyl-1D-myo-inositol 3-phosphate (1-16:1, 2-16:1) (s_3561)  (cytoplasm)

35. 1-phosphatidyl-1D-myo-inositol 3-phosphate (1-18:0, 2-16:1) transport, vacuolar membrane-ER membrane
   1-phosphatidyl-1D-myo-inositol 3-phosphate (1-18:0, 2-16:1) (s_3394) <-> 1-phosphatidyl-1D-myo-inositol 3-phosphate (1-18:0, 2-16:1) (s_3562)  (cytoplasm)

36. 1-phosphatidyl-1D-myo-inositol 3-phosphate (1-18:1, 2-16:1) transport, vacuolar membrane-ER membrane
   1-phosphatidyl-1D-myo-inositol 3-phosphate (1-18:1, 2-16:1) (s_3395) <-> 1-phosphatidyl-1D-myo-inositol 3-phosphate (1-18:1, 2-16:1) (s_3563)  (cytoplasm)

37. 1-phosphatidyl-1D-myo-inositol 3-phosphate (1-16:0, 2-18:1) transport, vacuolar membrane-ER membrane
   1-phosphatidyl-1D-myo-inositol 3-phosphate (1-16:0, 2-18:1) (s_3396) <-> 1-phosphatidyl-1D-myo-inositol 3-phosphate (1-16:0, 2-18:1) (s_3564)  (cytoplasm)

38. 1-phosphatidyl-1D-myo-inositol 3-phosphate (1-16:1, 2-18:1) transport, vacuolar membrane-ER membrane
   1-phosphatidyl-1D-myo-inositol 3-phosphate (1-16:1, 2-18:1) (s_3397) <-> 1-phosphatidyl-1D-myo-inositol 3-phosphate (1-16:1, 2-18:1) (s_3565)  (cytoplasm)

39. 1-phosphatidyl-1D-myo-inositol 3-phosphate (1-18:0, 2-18:1) transport, vacuolar membrane-ER membrane
   1-phosphatidyl-1D-myo-inositol 3-phosphate (1-18:0, 2-18:1) (s_3398) <-> 1-phosphatidyl-1D-myo-inositol 3-phosphate (1-18:0, 2-18:1) (s_3566)  (cytoplasm)

40. 1-phosphatidyl-1D-myo-inositol 3-phosphate (1-18:1, 2-18:1) transport, vacuolar membrane-ER membrane
   1-phosphatidyl-1D-myo-inositol 3-phosphate (1-18:1, 2-18:1) (s_3399) <-> 1-phosphatidyl-1D-myo-inositol 3-phosphate (1-18:1, 2-18:1) (s_3567)  (cytoplasm)

Subsystem: Transport [erm, vm]